BF_BR_Cellulose (itsamit/BovineGut): Reactions with no subsystem (part 5 of 5)
Organism: an organism or community that the file does not name
750 reactions and 423 genes.

606. CMP N acetylneuraminate alpha N acetylneuraminyl 2 3 beta D galactoside alpha 2 8 N acetylneuraminyltransferase, EC 2.4.99.8
   alpha-N-Acetylneuraminyl-2,3-beta-D-galactosyl-R + CMP-N-acetylneuraminate ⇌ alpha-N-Acetylneuraminyl-2,8-alpha-N-acetylneuraminyl-2,3-beta-D- galactosyl-R + CMP + H+  (c0bf)
   Genes: fig|6666666.1032887.peg.3363

607. Lysophospholipase L1 (2-acylglycerophosphoethanolamine, n-C18:0) (periplasm), EC 3.1.1.5
   H2O + H+ + L-2-Lysophosphatidylethanolamine → Glycerophosphoethanolamine + ocdca  (c0bf)
   Genes: fig|6666666.1032887.peg.2854

608. S-Methyl-3-phospho-1-thio-D-glycerate phosphohydrolase, EC 3.1.3.14
   S-Methyl-3-phospho-1-thio-D-glycerate + H2O ⇌ S-Methyl-1-thio-D-glycerate + Phosphate + H+  (c0bf)
   Genes: fig|6666666.1032887.peg.2717

609. Lysolecithin 2,3-acylmutase, EC 5.4.1.1
   3-Lysolecithin ⇌ 2-Lysolecithin  (c0bf)
   Genes: fig|6666666.1032887.peg.4065 or fig|6666666.1032887.peg.3948

610. FACOAL150(ISO), EC 6.2.1.3
   fa3 + ATP + CoA → PPi + AMP + fa3coa  (c0bf)
   Genes: fig|6666666.1032887.peg.3897 or fig|6666666.1032887.peg.946 or fig|6666666.1032887.peg.417 or fig|6666666.1032887.peg.2932 or fig|6666666.1032887.peg.2685 or fig|6666666.1032887.peg.1864 or fig|6666666.1032887.peg.2211

611. Lysophospholipase L2 (2-acylglycerophosphotidate, n-C14:1), EC 3.1.1.5
   2-tetradec-7-enoyl-sn-glycerol 3-phosphate + H2O → 2 H+ + Glycerol-3-phosphate + tetradecenoate  (c0bf)
   Genes: fig|6666666.1032887.peg.2854

612. acyl-CoA:pseudotropine O-acyltransferase, EC 2.3.1.186
   Pseudotropine + Acyl-CoA ⇌ O-Acylpseudotropine + CoA + H+  (c0bf)
   Genes: fig|6666666.1032887.peg.2594

613. diacylglycerol kinase (n-C12:0), EC 2.7.1.107
   1,2-Diacyl-sn-glycerol didodecanoyl + ATP ⇌ ADP + 1,2-didodecanoyl-sn-glycerol 3-phosphate  (c0bf)
   Genes: fig|6666666.1032887.peg.1693

614. CDP-diacylglycerol synthetase (n-C12:0), EC 2.7.7.41
   1,2-didodecanoyl-sn-glycerol 3-phosphate + CTP ⇌ CDP-1,2-didodecanoylglycerol + PPi + H+  (c0bf)
   Genes: fig|6666666.1032887.peg.3338

615. Phosphatidylserine syntase (n-C12:0), EC 2.7.8.8
   L-Serine + CDP-1,2-didodecanoylglycerol → CMP + 2 H+ + phosphatidylserine didodecanoyl  (c0bf)
   Genes: fig|6666666.1032887.peg.670

616. Phosphatidylserine decarboxylase (n-C12:0), EC 4.1.1.65
   phosphatidylserine didodecanoyl + 2 H+ ⇌ phosphatidylethanolamine didodecanoyl + CO2  (c0bf)
   Genes: fig|6666666.1032887.peg.669

617. methionyl aminopeptidase
   met-L-ala-L + H2O + H+ → L-Alanine + L-Methionine  (c0bf)
   Genes: fig|6666666.1032887.peg.2639 or fig|6666666.1032887.peg.2852 Closed in the default model.

618. myristoyl-lipoteichoic acid synthesis (n=24), linked, unsubstituted, EC 2.7.8.12
   Diglucosyl-1,2 dimyristoylglycerol + 24 CDPglycerol ⇌ Myristoyllipoteichoic acid (n=24), linked, unsubstituted + 24 CMP + 24 H+  (c0bf)
   Genes: fig|6666666.1032887.peg.3563

619. Undecaprenyl-diphospho-N-acetylmuramoyl-(N-acetylglucosamine)-, EC 6.3.1.2
   ATP + NH3 + Undecaprenyl-diphospho-N-acetylmuramoyl--N-acetylglucosamine-L-ala-D-glu-meso-2-6-diaminopimeloyl-D-ala-D-ala → Undecaprenyl-diphospho-N-acetylmuramoyl-(N-acetylglucosamine)-L-alanyl-D-glutaminyl-meso-2,6-diaminopimeloyl-D-alanyl-D-alanine + ADP + Phosphate + H+  (c0bf)
   Genes: fig|6666666.1032887.peg.3149

620. CDP-glycerol:poly(glycerophosphate) glycerophosphotransferase, EC 2.7.8.12
   45 CDPglycerol + N-Acetyl-beta-D-mannosaminyl-1,4-N-acetyl-D- glucosaminyldiphosphoundecaprenol ⇌ 45 CMP + 45 H+ + Prenol-45n teichoic acid  (c0bf)
   Genes: unknown gene and (fig|6666666.1032887.peg.3563)

621. D-alanine-poly(phosphoribitol) ligase, EC 6.1.1.13
   45 D-Alanine + 45 ATP + Prenol-45n teichoic acid → 45 AMP + Prenol-45n teichoic acid-alanine substituted + 90 H+ + 45 PPi  (c0bf)
   Genes: unknown gene

622. Poly(glycerol-phosphate) alpha-glucosyltransferase, EC 2.4.1.52
   Prenol-45n teichoic acid + 45 UDP-glucose → 45 UDP + Prenol-45n teichoic acid-glucose substituted  (c0bf)
   Genes: unknown gene

623. adenylate kinase (Inorganic triphosphate)
   Triphosphate + AMP ⇌ ADP + PPi  (c0bf)
   Genes: fig|6666666.1032887.peg.2638

624. rxn04133
   H2O + 5-Hydroxyisourate → Allantoin + CO2 + H+  (c0bf)
   Genes: unknown gene

625. palmitoyl-lipoteichoic acid synthesis (n=24), linked, unsubstituted, EC 2.7.8.12
   Diglucosyl-1,2 dipalmitoylglycerol + 24 CDPglycerol ⇌ Palmitoyllipoteichoic acid (n=24), linked, unsubstituted + 24 CMP + 24 H+  (c0bf)
   Genes: fig|6666666.1032887.peg.3563

626. 8-methyl-nonanoyl-ACP:malonyl-[acyl-carrier-protein] C-acyltransferase (decarboxylating), EC 2.3.1.0
   8-methyl-nonanoyl-ACP + Malonyl-acyl-carrierprotein- → 10-methyl-3-oxo-undecanoyl-ACP + CO2 + ACP  (c0bf)
   Genes: (fig|6666666.1032887.peg.3206) and (fig|6666666.1032887.peg.3210)

627. hydrogen peroxide reductase (thioredoxin), EC 1.11.1.-
   H2O2 + trdrd → 2 H2O + trdox  (c0bf)
   Genes: fig|6666666.1032887.peg.7

628. FADH2 NAD plus oxidoreductase, EC 1.5.1.37
   NADH + FAD + 2 H+ ⇌ NAD + FADH2  (c0bf)
   Genes: fig|6666666.1032887.peg.774

629. isotetradecanoyl-Diacylglycerol kinase, EC 2.7.1.107
   1,2-Diisotetradecanoyl-sn-glycerol + ATP ⇌ ADP + 1,2-diisotetradecanoyl-sn-glycerol 3-phosphate  (c0bf)
   Genes: fig|6666666.1032887.peg.1693

630. isotetradecanoyl-phosphatidate cytidylyltransferase, EC 2.7.7.41
   1,2-diisotetradecanoyl-sn-glycerol 3-phosphate + CTP ⇌ PPi + H+ + CDP-1,2-diisotetradecanoylglycerol  (c0bf)
   Genes: fig|6666666.1032887.peg.3338

631. isotetradecanoyl-CDPdiacylglycerol-serine O-phosphatidyltransferase, EC 2.7.8.8
   CDP-1,2-diisotetradecanoylglycerol + L-Serine → Diisotetradecanoylphosphatidylserine + CMP + 2 H+  (c0bf)
   Genes: fig|6666666.1032887.peg.670

632. isotetradecanoyl-phosphatidylserine decarboxylase, EC 4.1.1.65
   2 H+ + Diisotetradecanoylphosphatidylserine ⇌ Diisotetradecanoylphosphatidylethanolamine + CO2  (c0bf)
   Genes: fig|6666666.1032887.peg.669

633. S-Alkyl-L-cysteine S-oxide alkyl-sulfenate-lyase, EC 4.4.1.4
   S-Alkyl-L-cysteine S-oxide ⇌ Dehydroalanine + Alkyl sulfenate  (c0bf)
   Genes: fig|6666666.1032887.peg.336

634. diacylglycerol kinase (n-C14:0), EC 2.7.1.107
   1,2-Diacyl-sn-glycerol ditetradecanoyl + ATP ⇌ ADP + 1,2-ditetradecanoyl-sn-glycerol 3-phosphate  (c0bf)
   Genes: fig|6666666.1032887.peg.1693

635. CDP-diacylglycerol synthetase (n-C14:0), EC 2.7.7.41
   1,2-ditetradecanoyl-sn-glycerol 3-phosphate + CTP ⇌ PPi + H+ + CDP-1,2-ditetradecanoylglycerol  (c0bf)
   Genes: fig|6666666.1032887.peg.3338

636. Phosphatidylserine syntase (n-C14:0), EC 2.7.8.8
   CDP-1,2-ditetradecanoylglycerol + L-Serine → phosphatidylserine ditetradecanoyl + CMP + 2 H+  (c0bf)
   Genes: fig|6666666.1032887.peg.670

637. Phosphatidylserine decarboxylase (n-C14:0), EC 4.1.1.65
   2 H+ + phosphatidylserine ditetradecanoyl ⇌ phosphatidylethanolamine ditetradecanoyl + CO2  (c0bf)
   Genes: fig|6666666.1032887.peg.669

638. 2 dehydropantoate formaldehyde lyase 3 methyl 2 oxobutanoate forming, EC 2.1.2.11, 4.1.2.12
   2-Dehydropantoate ⇌ Formaldehyde + 3-Methyl-2-oxobutanoate  (c0bf)
   Genes: fig|6666666.1032887.peg.2770

639. formaldehyde:NAD+ oxidoreductase (mycothiol-formylating), EC 1.2.1.-, 1.2.1.66
   Formaldehyde + Mycothiol + NAD ⇌ S-Formylmycothiol + NADH + H+  (c0bf)
   Genes: fig|6666666.1032887.peg.18

640. 10-methyl-undecanoyl-ACP:malonyl-[acyl-carrier-protein] C-acyltransferase (decarboxylating), EC 2.3.1.0
   10-methyl-undecanoyl-ACP + Malonyl-acyl-carrierprotein- → 12-methyl-3-oxo-tridecanoyl-ACP + CO2 + ACP  (c0bf)
   Genes: (fig|6666666.1032887.peg.3210) and (fig|6666666.1032887.peg.3206)

641. diacylglycerol kinase (n-C16:1), EC 2.7.1.107
   1,2-Diacyl-sn-glycerol dihexadec-9-enoyl + ATP ⇌ ADP + 1,2-dihexadec-9-enoyl-sn-glycerol 3-phosphate  (c0bf)
   Genes: fig|6666666.1032887.peg.1693

642. CDP-diacylglycerol synthetase (n-C16:1), EC 2.7.7.41
   1,2-dihexadec-9-enoyl-sn-glycerol 3-phosphate + CTP ⇌ PPi + H+ + CDP-1,2-dihexadec-9-enoylglycerol  (c0bf)
   Genes: fig|6666666.1032887.peg.3338

643. Phosphatidylserine syntase (n-C16:1), EC 2.7.8.8
   CDP-1,2-dihexadec-9-enoylglycerol + L-Serine → phosphatidylserine dihexadec-9-enoyl + CMP + 2 H+  (c0bf)
   Genes: fig|6666666.1032887.peg.670

644. Phosphatidylserine decarboxylase (n-C16:1), EC 4.1.1.65
   2 H+ + phosphatidylserine dihexadec-9-enoyl ⇌ phosphatidylethanolamine dihexadec-9enoyl + CO2  (c0bf)
   Genes: fig|6666666.1032887.peg.669

645. fumarate reductase, EC 1.3.99.1
   2-Demethylmenaquinol 8 + Fumarate → 2-Demethylmenaquinone 8 + Succinate  (c0bf)
   Genes: unknown gene

646. S-adenosylmethione:2-demethylmenaquinone methyltransferase
   2-Demethylmenaquinone 8 + S-Adenosyl-L-methionine → S-Adenosyl-homocysteine + Menaquinone 8 + H+  (c0bf)
   Genes: unknown gene

647. S-adenosylmethione:2-demthylmenaquinone methyltransferase (menaquinone 7)
   S-Adenosyl-homocysteine + Menaquinone 7 + H+ → 2dmmq7 + S-Adenosyl-L-methionine  (c0bf)
   Genes: unknown gene

648. 1 4 dihydroxy 2 naphthoate octaprenyltransferase
   H+ + NADH + CO2 + 2dmmq7 + PPi → 1-4-Dihydroxy-2-naphthoate + all-trans-Heptaprenyl diphosphate + NAD  (c0bf)
   Genes: unknown gene

649. L-Lactate dehydrogenase (menaquinone), EC 1.1.2.3
   Menaquinone 8 + L-Lactate → Menaquinol 8 + Pyruvate  (c0bf)
   Genes: fig|6666666.1032887.peg.116

650. 2-octaprenyl-6-methoxyphenol hydroxylase
   2-Octaprenyl-6-methoxyphenol + O2 → 2-Octaprenyl-6-methoxy-1,4-benzoquinone + H2O  (c0bf)
   Genes: unknown gene

651. anteisoheptadecanoyl-UDP-glucosyltransferase (monoglucosyl)
   1,2-Dianteisoheptadecanoyl-sn-glycerol + UDP-glucose → Monoglucosyl-1,2 dianteisoheptadecanoylglycerol + UDP  (c0bf)
   Genes: unknown gene

652. anteisoheptadecanoyl-UDP-glucosyltransferase (diglucosyl)
   Monoglucosyl-1,2 dianteisoheptadecanoylglycerol + UDP-glucose → Diglucosyl-1,2 dianteisoheptadecanoylglycerol + UDP  (c0bf)
   Genes: unknown gene

653. anteisoheptadecanoyl-lipoteichoic acid synthesis (n=24), linked, unsubstituted, EC 2.7.8.12
   Diglucosyl-1,2 dianteisoheptadecanoylglycerol + 24 CDPglycerol ⇌ Anteisoheptadecanoyllipoteichoic acid (n=24), linked, unsubstituted + 24 CMP + 24 H+  (c0bf)
   Genes: fig|6666666.1032887.peg.3563

654. anteisoheptadecanoyl-lipoteichoic acid synthesis (n=24), linked, N-acetylglucosamine substituted, EC 2.7.8.-
   24 UDP-N-acetylglucosamine + Anteisoheptadecanoyllipoteichoic acid (n=24), linked, unsubstituted → Anteisoheptadecanoyllipoteichoic acid (n=24), linked, N-acetyl-D-glucosamine + 24 UDP  (c0bf)
   Genes: unknown gene

655. anteisoheptadecanoyl-lipoteichoic acid synthesis (n=24), unlinked, D-alanine substituted
   24 D-Alanine + Anteisoheptadecanoyllipoteichoic acid (n=24), linked, unsubstituted + 24 ATP → Anteisoheptadecanoyllipoteichoic acid (n=24), linked, D-alanine substituted + 24 AMP + 24 PPi + 48 H+  (c0bf)
   Genes: unknown gene

656. anteisoheptadecanoyl-lipoteichoic acid synthesis (n=24), linked, glucose substituted, EC 2.4.1.52
   Anteisoheptadecanoyllipoteichoic acid (n=24), linked, unsubstituted + 24 UDP-glucose → Anteisoheptadecanoyllipoteichoic acid (n=24), linked, glucose substituted + 24 UDP  (c0bf)
   Genes: unknown gene

657. TECA4S
   H2O + 30 UDP-N-acetyl-D-galactosamine + 30 UDP-glucose → tcam + 30 UMP + 30 UDP + 30 H+  (c0bf)
   Genes: unknown gene

658. stearoyl-UDP-glucosyltransferase (monoglucosyl)
   1,2-Diacyl-sn-glycerol dioctadecanoyl + UDP-glucose → Monoglucosyl-1,2 distearoylglycerol + UDP  (c0bf)
   Genes: unknown gene

659. stearoyl-UDP-glucosyltransferase (diglucosyl)
   UDP-glucose + Monoglucosyl-1,2 distearoylglycerol → Diglucosyl-1,2 distearoylglycerol + UDP  (c0bf)
   Genes: unknown gene

660. stearoyl-lipoteichoic acid synthesis (n=24), linked, unsubstituted, EC 2.7.8.12
   Diglucosyl-1,2 distearoylglycerol + 24 CDPglycerol ⇌ Stearoyllipoteichoic acid (n=24), linked, unsubstituted + 24 CMP + 24 H+  (c0bf)
   Genes: fig|6666666.1032887.peg.3563

661. stearoyl-lipoteichoic acid synthesis (n=24), linked, N-acetylglucosamine substituted, EC 2.7.8.-
   Stearoyllipoteichoic acid (n=24), linked, unsubstituted + 24 UDP-N-acetylglucosamine → Stearoyllipoteichoic acid (n=24), linked, N-acetyl-D-glucosamine + 24 UDP  (c0bf)
   Genes: unknown gene

662. stearoyl-lipoteichoic acid synthesis (n=24), linked, glucose substituted, EC 2.4.1.52
   24 UDP-glucose + Stearoyllipoteichoic acid (n=24), linked, unsubstituted → Stearoyllipoteichoic acid (n=24), linked, glucose substituted + 24 UDP  (c0bf)
   Genes: unknown gene

663. stearoyl-lipoteichoic acid synthesis (n=24), unlinked, D-alanine substituted
   24 D-Alanine + 24 ATP + Stearoyllipoteichoic acid (n=24), linked, unsubstituted → Stearoyllipoteichoic acid (n=24), linked, D-alanine substituted + 24 AMP + 48 H+ + 24 PPi  (c0bf)
   Genes: unknown gene

664. 2C methyl D erythritol 2 4 cyclodiphosphate dehydratase
   2-C-methyl-D-erythritol2-4-cyclodiphosphate + NADH + H+ → H2O + NAD + 1-Hydroxy-2-methyl-2-butenyl 4-diphosphate  (c0bf)
   Genes: unknown gene

665. isoheptadecanoyl-UDP-glucosyltransferase (monoglucosyl)
   1,2-Diisoheptadecanoyl-sn-glycerol + UDP-glucose → Monoglucosyl-1,2 diisoheptadecanoylglycerol + UDP  (c0bf)
   Genes: unknown gene

666. isoheptadecanoyl-UDP-glucosyltransferase (diglucosyl)
   UDP-glucose + Monoglucosyl-1,2 diisoheptadecanoylglycerol → UDP + Diglucosyl-1,2 diisoheptadecanoylglycerol  (c0bf)
   Genes: unknown gene

667. isoheptadecanoyl-lipoteichoic acid synthesis (n=24), linked, unsubstituted, EC 2.7.8.12
   Diglucosyl-1,2 diisoheptadecanoylglycerol + 24 CDPglycerol ⇌ Isoheptadecanoyllipoteichoic acid (n=24), linked, unsubstituted + 24 CMP + 24 H+  (c0bf)
   Genes: fig|6666666.1032887.peg.3563

668. isoheptadecanoyl-lipoteichoic acid synthesis (n=24), linked, glucose substituted, EC 2.4.1.52
   Isoheptadecanoyllipoteichoic acid (n=24), linked, unsubstituted + 24 UDP-glucose → Isoheptadecanoyllipoteichoic acid (n=24), linked, glucose substituted + 24 UDP  (c0bf)
   Genes: unknown gene

669. isoheptadecanoyl-lipoteichoic acid synthesis (n=24), linked, N-acetylglucosamine substituted, EC 2.7.8.-
   Isoheptadecanoyllipoteichoic acid (n=24), linked, unsubstituted + 24 UDP-N-acetylglucosamine → Isoheptadecanoyllipoteichoic acid (n=24), linked, N-acetyl-D-glucosamine + 24 UDP  (c0bf)
   Genes: unknown gene

670. isoheptadecanoyl-lipoteichoic acid synthesis (n=24), unlinked, D-alanine substituted
   24 D-Alanine + Isoheptadecanoyllipoteichoic acid (n=24), linked, unsubstituted + 24 ATP → Isoheptadecanoyllipoteichoic acid (n=24), linked, D-alanine substituted + 24 AMP + 24 PPi + 48 H+  (c0bf)
   Genes: unknown gene

671. 2-octaprenylphenol hydroxylase
   O2 + 2 2-Octaprenylphenol → 2 2-Octaprenyl-6-hydroxyphenol  (c0bf)
   Genes: unknown gene

672. Adenosine 3 5 bisphosphate 3 phosphohydrolase, EC 3.1.3.7
   Adenosine 3-5-bisphosphate + H2O → AMP + Phosphate  (c0bf)
   Genes: unknown gene

673. cpd00211[b] exchange
   Butyrate →  (extracellular space)

674. cellulosebreakdown1
   Cellulose + H2O → Cellodextrin  (extracellular space)
   Genes: celZ

675. Malonyl-CoA:anthranilate N-malonyltransferase, EC 2.3.1.113
   Anthranilate + Malonyl-CoA ⇌ N-Malonylanthranilate + CoA  (c0br)
   Genes: fig|6666666.1104739.peg.686

676. S Adenosyl L methionine tRNA uridine 3 3 amino 3 carboxypropyltransferase, EC 2.5.1.25
   S-Adenosyl-L-methionine + tRNA uridine ⇌ tRNA 3-(3-amino-3-carboxypropyl)-uridine + 2 H+ + 5-Methylthioadenosine  (c0br)
   Genes: fig|6666666.1104739.peg.484

677. Methyltransferase, EC 2.1.1.-
   S-Adenosyl-homocysteine + 5-Methyltetrahydropteroyltri-L-glutamate + H+ ⇌ Tetrahydropteroyltri-L-glutamate + S-Adenosyl-L-methionine  (c0br)
   Genes: fig|6666666.1104739.peg.233

678. S adenosyl L methionine E prop 1 ene 1 2 3 tricarboxylate 2 O methyltransferase, EC 2.1.1.144
   trans-Aconitate + S-Adenosyl-L-methionine ⇌ (E)-3-(Methoxycarbonyl)pent-2-enedioate + S-Adenosyl-homocysteine  (c0br)
   Genes: fig|6666666.1104739.peg.97

679. S-adenosylmethione:2-demthylmenaquinone methyltransferase (menaquinone 7)
   H+ + S-Adenosyl-homocysteine + Menaquinone 7 → 2dmmq7 + S-Adenosyl-L-methionine  (c0br)
   Genes: unknown gene

680. S-adenosylmethione:2-demethylmenaquinone methyltransferase
   2-Demethylmenaquinone 8 + S-Adenosyl-L-methionine → S-Adenosyl-homocysteine + H+ + Menaquinone 8  (c0br)
   Genes: unknown gene

681. fumarate reductase, EC 1.3.99.1
   Menaquinol 8 + Fumarate ⇌ Menaquinone 8 + Succinate  (c0br)
   Genes: fig|6666666.1104739.peg.5 or ((fig|6666666.1104739.peg.5) and (fig|6666666.1104739.peg.4))

682. fumarate reductase, EC 1.3.99.1
   2-Demethylmenaquinol 8 + Fumarate ⇌ 2-Demethylmenaquinone 8 + Succinate  (c0br)
   Genes: fig|6666666.1104739.peg.5 or ((fig|6666666.1104739.peg.4) and (fig|6666666.1104739.peg.5))

683. protoporphyrinogen oxidase (anaerobic), EC 1.3.3.4
   Protoporphyrin + 3 Succinate ⇌ 3 Fumarate + ProtoporphyrinogenIX  (c0br)
   Genes: unknown gene

684. L-Lactate dehydrogenase (menaquinone), EC 1.1.2.3
   L-Lactate + Menaquinone 8 → Pyruvate + Menaquinol 8  (c0br)
   Genes: fig|6666666.1104739.peg.590

685. 1 4 dihydroxy 2 naphthoate octaprenyltransferase
   CO2 + PPi + 2dmmq7 + NADH + H+ → 1-4-Dihydroxy-2-naphthoate + all-trans-Heptaprenyl diphosphate + NAD  (c0br)
   Genes: unknown gene

686. O-Succinylbenzoyl-CoA 1,4-dihydroxy-2-naphthoate-lyase, EC 4.1.3.36
   CoA + 1-4-Dihydroxy-2-naphthoate → Succinylbenzoyl-CoA  (c0br)
   Genes: unknown gene

687. rxn12008, EC 2.5.1.-
   Isopentenyldiphosphate + all-trans-Heptaprenyl diphosphate → H+ + Farnesylfarnesylgeraniol + PPi  (c0br)
   Genes: unknown gene

688. biotin-carboxyl-carrier-protein:carbon-dioxide ligase (ADP-forming), EC 6.3.4.14
   H2CO3 + Holo-[carboxylase] + ATP ⇌ Carboxybiotin-carboxyl-carrier protein + ADP + Phosphate + H+  (c0br)
   Genes: unknown genes and (fig|6666666.1104739.peg.1711 or fig|6666666.1104739.peg.1860) and (fig|6666666.1104739.peg.1860 or fig|6666666.1104739.peg.1711)

689. Acetyl-CoA:carbon-dioxide ligase (ADP-forming), EC 6.4.1.2
   Acetyl-CoA + Carboxybiotin-carboxyl-carrier protein → Malonyl-CoA + Holo-[carboxylase]  (c0br)
   Genes: (fig|6666666.1104739.peg.1712) and (fig|6666666.1104739.peg.1712)

690. 13-methyl-3-oxo-tetra-decanoyl-ACP:NADP+ oxidoreductase, EC 1.1.1.0
   13-methyl-3-oxo-tetra-decanoyl-ACP + NADPH + H+ ⇌ 13-methyl-3-hydroxy-tetra-decanoyl-ACP + NADP  (c0br)
   Genes: fig|6666666.1104739.peg.1248

691. 13-methyl-3-hydroxy-tetra-decanoyl-ACP hydro-lyase, EC 4.2.1.0
   13-methyl-3-hydroxy-tetra-decanoyl-ACP → H2O + 13-methyl-trans-tetra-dec-2-enoyl-ACP  (c0br)
   Genes: unknown gene

692. 13-methyl-trans-tetra-dec-2-enoyl-ACP:NAD+ oxidoreductase (A-specific), EC 1.3.1.0
   13-methyl-trans-tetra-dec-2-enoyl-ACP + H+ + NADH → 13-methyl-tetra-decanoyl-ACP + NAD  (c0br)
   Genes: unknown gene

693. 13-methyl-tetra-decanoyl-ACP:malonyl-[acyl-carrier-protein] C-acyltransferase (decarboxylating), EC 2.3.1.0
   13-methyl-tetra-decanoyl-ACP + Malonyl-acyl-carrierprotein- → CO2 + ACP + 15-methyl-3-oxo-hexa-decanoyl-ACP  (c0br)
   Genes: unknown gene

694. Acyl carrier protein acetyltransferase
   ACP + Myristoyl-CoA → Myristoyl-ACP + CoA  (c0br)
   Genes: unknown gene

695. fatty-acyl-ACP synthase (n-C14:0ACP), mitochondrial
   ACP + CO2 + Myristoyl-ACP + H2O + 2 NADP → Malonyl-acyl-carrierprotein- + Dodecanoyl-ACP + 2 NADPH + 2 H+  (c0br)
   Genes: unknown gene

696. 6-methyl-octanoyl-ACP:malonyl-[acyl-carrier-protein] C-acyltransferase (decarboxylating), EC 2.3.1.0
   Malonyl-acyl-carrierprotein- + 6-methyl-octanoyl-ACP → 8-methyl-3-oxo-decanoyl-ACP + ACP + CO2  (c0br)
   Genes: unknown gene

697. 3-methylbutanoyl-CoA:[acyl-carrier-protein] transferase, EC 2.3.1.0
   Isovaleryl-CoA + ACP → H+ + CoA + isovaleryl-ACP  (c0br)
   Genes: unknown gene

698. 3-methylbutanoyl-ACP:malonyl-[acyl-carrier-protein] C-acyltransferase (decarboxylating), EC 2.3.1.0
   isovaleryl-ACP + Malonyl-acyl-carrierprotein- → ACP + CO2 + 5-methyl-3-oxo-hexanoyl-ACP  (c0br)
   Genes: unknown gene

699. Fatty acid biosynthesis n C18 0
   8 H2O + 16 NADP + 7 CO2 + 7 ACP + Octadecanoyl-ACP → 15 H+ + 16 NADPH + Acetoacetyl-ACP + 7 Malonyl-acyl-carrierprotein-  (c0br)
   Genes: unknown gene

700. 11-methyl-dodecanoyl-ACP:malonyl-[acyl-carrier-protein] C-acyltransferase (decarboxylating), EC 2.3.1.0
   11-methyl-dodecanoyl-ACP + Malonyl-acyl-carrierprotein- → CO2 + ACP + 13-methyl-3-oxo-tetra-decanoyl-ACP  (c0br)
   Genes: unknown gene

701. 2-methylbutanoyl-CoA:[acyl-carrier-protein] transferase, EC 2.3.1.0
   2-Methylbutyryl-CoA + ACP → 2-methylbutyryl-ACP + CoA + H+  (c0br)
   Genes: unknown gene

702. 4-methyl-3-oxo-hexanoyl-ACP:malonyl-[acyl-carrier-protein] C-acyltransferase (decarboxylating), EC 2.3.1.0
   2-methylbutyryl-ACP + Malonyl-acyl-carrierprotein- → CO2 + ACP + 4-methyl-3-oxo-hexanoyl-ACP  (c0br)
   Genes: unknown gene

703. 4-methyl-3-oxo-hexanoyl-ACP:NADP+ oxidoreductase, EC 1.1.1.0
   4-methyl-3-oxo-hexanoyl-ACP + NADPH + H+ ⇌ 4-methyl-3-hydroxy-hexanoyl-ACP + NADP  (c0br)
   Genes: fig|6666666.1104739.peg.1248

704. 4-methyl-3-hydroxy-hexanoyl-ACP hydro-lyase, EC 4.2.1.0
   4-methyl-3-hydroxy-hexanoyl-ACP → 4-methyl-trans-hex-2-enoyl-ACP + H2O  (c0br)
   Genes: unknown gene

705. 4-methyl-trans-hex-2-enoyl-ACP:NADP+ oxidoreductase (A-specific), EC 1.3.1.0
   4-methyl-trans-hex-2-enoyl-ACP + NADPH + H+ → NADP + 4-methyl-hexanoyl-ACP  (c0br)
   Genes: unknown gene

706. 4-methyl-hexanoyl-ACP:malonyl-[acyl-carrier-protein] C-acyltransferase (decarboxylating), EC 2.3.1.0
   4-methyl-hexanoyl-ACP + Malonyl-acyl-carrierprotein- → ACP + CO2 + 6-methyl-3-oxo-octanoyl-ACP  (c0br)
   Genes: unknown gene

707. 6-methyl-3-oxo-octanoyl-ACP:NADP+ oxidoreductase, EC 1.1.1.0
   6-methyl-3-oxo-octanoyl-ACP + NADPH + H+ ⇌ 6-methyl-3-hydroxy-octanoyl-ACP + NADP  (c0br)
   Genes: fig|6666666.1104739.peg.1248

708. 6-methyl-3-hydroxy-octanoyl-ACP hydro-lyase, EC 4.2.1.0
   6-methyl-3-hydroxy-octanoyl-ACP → 6-methyl-trans-oct-2-enoyl-ACP + H2O  (c0br)
   Genes: unknown gene

709. 6-methyl-trans-oct-2-enoyl-ACP:NAD+ oxidoreductase (A-specific), EC 1.3.1.0
   6-methyl-trans-oct-2-enoyl-ACP + H+ + NADH → NAD + 6-methyl-octanoyl-ACP  (c0br)
   Genes: unknown gene

710. 12-methyl-tetra-decanoyl-ACP:malonyl-[acyl-carrier-protein] C-acyltransferase (decarboxylating), EC 2.3.1.0
   12-methyl-tetra-decanoyl-ACP + Malonyl-acyl-carrierprotein- → 14-methyl-3-oxo-hexa-decanoyl-ACP + CO2 + ACP  (c0br)
   Genes: unknown gene

711. 14-methyl-3-oxo-hexa-decanoyl-ACP:NADP+ oxidoreductase, EC 1.1.1.0
   14-methyl-3-oxo-hexa-decanoyl-ACP + NADPH + H+ ⇌ 14-methyl-3-hydroxy-hexa-decanoyl-ACP + NADP  (c0br)
   Genes: fig|6666666.1104739.peg.1248

712. 14-methyl-3-hydroxy-hexa-decanoyl-ACP hydro-lyase, EC 4.2.1.0
   14-methyl-3-hydroxy-hexa-decanoyl-ACP → 14-methyl-trans-hexa-dec-2-enoyl-ACP + H2O  (c0br)
   Genes: unknown gene

713. 14-methyl-trans-hexa-dec-2-enoyl-ACP:NADP+ oxidoreductase (A-specific), EC 1.3.1.0
   14-methyl-trans-hexa-dec-2-enoyl-ACP + NADPH + H+ → 14-methyl-hexa-decanoyl-ACP + NADP  (c0br)
   Genes: unknown gene

714. 14-methyl-hexa-decanoyl-ACP:[acyl-carrier-protein] transferase, EC 2.3.1.0
   2 H+ + 14-methyl-hexa-decanoyl-ACP + CoA → ACP + fa12coa  (c0br)
   Genes: unknown gene

715. 5-methyl-hexanoyl-ACP:malonyl-[acyl-carrier-protein] C-acyltransferase (decarboxylating), EC 2.3.1.0
   Malonyl-acyl-carrierprotein- + 5-methyl-hexanoyl-ACP → ACP + 7-methyl-3-oxo-octanoyl-ACP + CO2  (c0br)
   Genes: unknown gene

716. 7-methyl-3-oxo-octanoyl-ACP:NADP+ oxidoreductase, EC 1.1.1.0
   7-methyl-3-oxo-octanoyl-ACP + NADPH + H+ ⇌ 7-methyl-3-hydroxy-octanoyl-ACP + NADP  (c0br)
   Genes: fig|6666666.1104739.peg.1248

717. 7-methyl-3-hydroxy-octanoyl-ACP hydro-lyase, EC 4.2.1.0
   7-methyl-3-hydroxy-octanoyl-ACP → 7-methyl-trans-oct-2-enoyl-ACP + H2O  (c0br)
   Genes: unknown gene

718. 7-methyl-trans-oct-2-enoyl-ACP:NADP+ oxidoreductase (A-specific), EC 1.3.1.0
   7-methyl-trans-oct-2-enoyl-ACP + H+ + NADPH → 7-methyl-octanoyl-ACP + NADP  (c0br)
   Genes: unknown gene

719. 7-methyl-octanoyl-ACP:malonyl-[acyl-carrier-protein] C-acyltransferase (decarboxylating), EC 2.3.1.0
   7-methyl-octanoyl-ACP + Malonyl-acyl-carrierprotein- → 9-methyl-3-oxo-decanoyl-ACP + CO2 + ACP  (c0br)
   Genes: unknown gene

720. 9-methyl-3-oxo-decanoyl-ACP:NADP+ oxidoreductase, EC 1.1.1.0
   9-methyl-3-oxo-decanoyl-ACP + NADPH + H+ ⇌ 9-methyl-3-hydroxy-decanoyl-ACP + NADP  (c0br)
   Genes: fig|6666666.1104739.peg.1248

721. 9-methyl-3-hydroxy-decanoyl-ACP hydro-lyase, EC 4.2.1.0
   9-methyl-3-hydroxy-decanoyl-ACP → 9-methyl-trans-dec-2-enoyl-ACP + H2O  (c0br)
   Genes: unknown gene

722. 9-methyl-trans-dec-2-enoyl-ACP:NAD+ oxidoreductase (A-specific), EC 1.3.1.0
   9-methyl-trans-dec-2-enoyl-ACP + H+ + NADH → 9-methyl-decanoyl-ACP + NAD  (c0br)
   Genes: unknown gene

723. 9-methyl-decanoyl-ACP:malonyl-[acyl-carrier-protein] C-acyltransferase (decarboxylating), EC 2.3.1.0
   9-methyl-decanoyl-ACP + Malonyl-acyl-carrierprotein- → ACP + CO2 + 11-methyl-3-oxo-dodecanoyl-ACP  (c0br)
   Genes: unknown gene

724. 11-methyl-3-oxo-dodecanoyl-ACP:NADP+ oxidoreductase, EC 1.1.1.0
   11-methyl-3-oxo-dodecanoyl-ACP + NADPH + H+ ⇌ 11-methyl-3-hydroxy-dodecanoyl-ACP + NADP  (c0br)
   Genes: fig|6666666.1104739.peg.1248

725. 11-methyl-3-hydroxy-dodecanoyl-ACP hydro-lyase, EC 4.2.1.0
   11-methyl-3-hydroxy-dodecanoyl-ACP → H2O + 11-methyl-trans-dodec-2-enoyl-ACP  (c0br)
   Genes: unknown gene

726. 11-methyl-trans-dodec-2-enoyl-ACP:NAD+ oxidoreductase (A-specific), EC 1.3.1.0
   11-methyl-trans-dodec-2-enoyl-ACP + NADH + H+ → NAD + 11-methyl-dodecanoyl-ACP  (c0br)
   Genes: unknown gene

727. 8-methyl-decanoyl-ACP:malonyl-[acyl-carrier-protein] C-acyltransferase (decarboxylating), EC 2.3.1.0
   8-methyl-decanoyl-ACP + Malonyl-acyl-carrierprotein- → CO2 + ACP + 10-methyl-3-oxo-dodecanoyl-ACP  (c0br)
   Genes: unknown gene

728. 10-methyl-3-oxo-dodecanoyl-ACP:NADP+ oxidoreductase, EC 1.1.1.0
   10-methyl-3-oxo-dodecanoyl-ACP + NADPH + H+ ⇌ 10-methyl-3-hydroxy-dodecanoyl-ACP + NADP  (c0br)
   Genes: fig|6666666.1104739.peg.1248

729. 10-methyl-3-hydroxy-dodecanoyl-ACP hydro-lyase, EC 4.2.1.0
   10-methyl-3-hydroxy-dodecanoyl-ACP → 10-methyl-trans-dodec-2-enoyl-ACP + H2O  (c0br)
   Genes: unknown gene

730. 10-methyl-trans-dodec-2-enoyl-ACP:NADP+ oxidoreductase (A-specific), EC 1.3.1.0
   NADPH + 10-methyl-trans-dodec-2-enoyl-ACP + H+ → 10-methyl-dodecanoyl-ACP + NADP  (c0br)
   Genes: unknown gene

731. 10-methyl-dodecanoyl-ACP:malonyl-[acyl-carrier-protein] C-acyltransferase (decarboxylating), EC 2.3.1.0
   10-methyl-dodecanoyl-ACP + Malonyl-acyl-carrierprotein- → CO2 + 12-methyl-3-oxo-tetra-decanoyl-ACP + ACP  (c0br)
   Genes: unknown gene

732. 12-methyl-3-oxo-tetra-decanoyl-ACP:NADP+ oxidoreductase, EC 1.1.1.0
   12-methyl-3-oxo-tetra-decanoyl-ACP + NADPH + H+ ⇌ 12-methyl-3-hydroxy-tetra-decanoyl-ACP + NADP  (c0br)
   Genes: fig|6666666.1104739.peg.1248

733. 12-methyl-3-hydroxy-tetra-decanoyl-ACP hydro-lyase, EC 4.2.1.0
   12-methyl-3-hydroxy-tetra-decanoyl-ACP → 12-methyl-trans-tetra-dec-2-enoyl-ACP + H2O  (c0br)
   Genes: unknown gene

734. 12-methyl-trans-tetra-dec-2-enoyl-ACP:NAD+ oxidoreductase (A-specific), EC 1.3.1.0
   H+ + 12-methyl-trans-tetra-dec-2-enoyl-ACP + NADH → 12-methyl-tetra-decanoyl-ACP + NAD  (c0br)
   Genes: unknown gene

735. 5-methyl-3-oxo-hexanoyl-ACP:NADP+ oxidoreductase, EC 1.1.1.0
   5-methyl-3-oxo-hexanoyl-ACP + NADPH + H+ ⇌ 5-methyl-3-hydroxy-hexanoyl-ACP + NADP  (c0br)
   Genes: fig|6666666.1104739.peg.1248

736. 5-methyl-3-hydroxy-hexanoyl-ACP hydro-lyase, EC 4.2.1.0
   5-methyl-3-hydroxy-hexanoyl-ACP → H2O + 5-methyl-trans-hex-2-enoyl-ACP  (c0br)
   Genes: unknown gene

737. 5-methyl-trans-hex-2-enoyl-ACP:NADP+ oxidoreductase (A-specific), EC 1.3.1.0
   5-methyl-trans-hex-2-enoyl-ACP + H+ + NADPH → 5-methyl-hexanoyl-ACP + NADP  (c0br)
   Genes: unknown gene

738. 8-methyl-3-oxo-decanoyl-ACP:NADP+ oxidoreductase, EC 1.1.1.0
   8-methyl-3-oxo-decanoyl-ACP + NADPH + H+ ⇌ 8-methyl-3-hydroxy-decanoyl-ACP + NADP  (c0br)
   Genes: fig|6666666.1104739.peg.1248

739. 8-methyl-3-hydroxy-decanoyl-ACP hydro-lyase, EC 4.2.1.0
   8-methyl-3-hydroxy-decanoyl-ACP → 8-methyl-trans-dec-2-enoyl-ACP + H2O  (c0br)
   Genes: unknown gene

740. 8-methyl-trans-dec-2-enoyl-ACP:NAD+ oxidoreductase (A-specific), EC 1.3.1.0
   H+ + NADH + 8-methyl-trans-dec-2-enoyl-ACP → 8-methyl-decanoyl-ACP + NAD  (c0br)
   Genes: unknown gene

741. 15-methyl-3-oxo-hexa-decanoyl-ACP:NADP+ oxidoreductase, EC 1.1.1.0
   15-methyl-3-oxo-hexa-decanoyl-ACP + NADPH + H+ ⇌ 15-methyl-3-hydroxy-hexa-decanoyl-ACP + NADP  (c0br)
   Genes: fig|6666666.1104739.peg.1248

742. 15-methyl-3-hydroxy-hexa-decanoyl-ACP hydro-lyase, EC 4.2.1.0
   15-methyl-3-hydroxy-hexa-decanoyl-ACP → 15-methyl-trans-hexa-dec-2-enoyl-ACP + H2O  (c0br)
   Genes: unknown gene

743. 15-methyl-trans-hexa-dec-2-enoyl-ACP:NADP+ oxidoreductase (A-specific), EC 1.3.1.0
   H+ + 15-methyl-trans-hexa-dec-2-enoyl-ACP + NADPH → 15-methyl-hexa-decanoyl-ACP + NADP  (c0br)
   Genes: unknown gene

744. 15-methyl-hexa-decanoyl-ACP:[acyl-carrier-protein] transferase, EC 2.3.1.0
   15-methyl-hexa-decanoyl-ACP + CoA + 2 H+ → fa11coa + ACP  (c0br)
   Genes: unknown gene

745. L-Serine hydro-lyase (adding homocysteine), EC 4.2.1.22
   L-Serine + Homocysteine ⇌ Cystathionine + H2O  (c0bf)
   Genes: fig|6666666.1032887.peg.730 or fig|6666666.1032887.peg.730

746. Cystathionine L-homocysteine-lyase (deaminating), EC 4.4.1.8
   H2O + Cystathionine → NH3 + Pyruvate + Homocysteine  (c0bf)
   Genes: fig|6666666.1032887.peg.336

747. biotin-carboxyl-carrier-protein:carbon-dioxide ligase (ADP-forming), EC 6.3.4.14
   H2CO3 + Holo-[carboxylase] + ATP ⇌ Carboxybiotin-carboxyl-carrier protein + ADP + Phosphate + H+  (c0bf)
   Genes: unknown gene and (fig|6666666.1032887.peg.2841 or fig|6666666.1032887.peg.4029) and unknown genes

748. Acetyl-CoA:carbon-dioxide ligase (ADP-forming), EC 6.4.1.2
   Acetyl-CoA + Carboxybiotin-carboxyl-carrier protein → Malonyl-CoA + Holo-[carboxylase]  (c0bf)
   Genes: (fig|6666666.1032887.peg.3211 or fig|6666666.1032887.peg.2334) and (fig|6666666.1032887.peg.3212 or fig|6666666.1032887.peg.2334)

749. glycogen synthase (ADPGlc), EC 2.4.1.21
   glycogen(n-1) + ADPglucose ⇌ Glycogen + ADP  (c0bf)
   Genes: fig|6666666.1032887.peg.1284

750. 1 4 alpha glucan branching enzyme
   Phosphate + Glycogen ⇌ Glucose-1-phosphate + glycogen(n-1)  (c0bf)
   Genes: fig|6666666.1032887.peg.3114 or fig|6666666.1032887.peg.3501